Carnitine shuttle (mitochondrial) in Homo sapiens
Subsystem of blankName (saracardoso/Metabolic_Models), a genome-scale metabolic model of Homo sapiens. It holds 112 reactions and 8 genes.

- CoA + O-butanoylcarnitine <=> butyryl-CoA + L-carnitine in the mitochondria. MAR00161 (EC 2.3.1.7), encoded by CRAT or CPT2. PMID 12133002, 4475632, 5810070.
- L-carnitine [cytosol] + O-butanoylcarnitine [mitochondria] <=> L-carnitine [mitochondria] + O-butanoylcarnitine [cytosol]. MAR00160, encoded by SLC25A20. PMID 14598172, 18406340, 6361812, 8132483, 1735445, 1988962, 2351134, 2355017, 7892212.
- L-carnitine [mitochondria] + L-octanoylcarnitine [cytosol] <=> L-carnitine [cytosol] + L-octanoylcarnitine [mitochondria]. MAR00162, encoded by SLC25A20. PMID 14598172, 18406340, 6361812, 8132483, 1735445, 1988962, 2351134, 2355017, 7892212.
- L-carnitine [cytosol] + O-propanoylcarnitine [mitochondria] <=> L-carnitine [mitochondria] + O-propanoylcarnitine [cytosol]. MAR02596, encoded by SLC25A20 or SLC25A29. PMID 14598172, 18406340, 6361812, 8132483, 1735445, 1988962, 2351134, 2355017, 7892212.
- CoA + L-octanoylcarnitine <=> L-carnitine + octanoyl-CoA in the mitochondria. MAR00163 (EC 2.3.1.137), encoded by CROT. PMID 1735445, 1988962, 2355017, 6361812, 7892212.
- L-carnitine [mitochondria] + O-acetylcarnitine [cytosol] => L-carnitine [cytosol] + O-acetylcarnitine [mitochondria]. MAR02592, encoded by SLC25A20 or SLC25A29. PMID 14598172, 18406340, 6361812, 8132483, 1735445, 1988962, 2351134, 2355017, 7892212.
- dodecanoylcarnitine [mitochondria] + L-carnitine [cytosol] <=> dodecanoylcarnitine [cytosol] + L-carnitine [mitochondria]. MAR02603, encoded by SLC22A9 or SLC22A1 or SLC25A20 or SLC25A29 or SLC22A4.
- CoA + O-acetylcarnitine <=> acetyl-CoA + L-carnitine in the mitochondria. MAR02593 (EC 2.3.1.7), encoded by CRAT or CPT2. PMID 14598172, 2351134, 6361812, 8132483.
- CoA + O-propanoylcarnitine <=> L-carnitine + propanoyl-CoA in the mitochondria. MAR02598 (EC 2.3.1.7), encoded by CRAT or CPT2. PMID 12133002, 4475632, 5810070.
- L-carnitine [mitochondria] + malonyl-carnitin [cytosol] => L-carnitine [cytosol] + malonyl-carnitin [mitochondria]. MAR02600, encoded by SLC22A9 or SLC22A1 or SLC25A20 or SLC25A29 or SLC22A4. PMID 14598172, 18406340, 6361812, 8132483, 1735445, 1988962, 2351134, 2355017, 7892212.
- L-carnitine [cytosol] + tridecanoylcarnitine [mitochondria] <=> L-carnitine [mitochondria] + tridecanoylcarnitine [cytosol]. MAR02606, encoded by SLC22A9 or SLC22A1 or SLC25A20 or SLC25A29 or SLC22A4.
- CoA + malonyl-carnitin <=> L-carnitine + malonyl-CoA in the mitochondria. MAR02601 (EC 2.3.1.7), encoded by CRAT or CPT2. PMID 1735445, 1988962, 2355017, 6361812, 7892212.
- CoA + dodecanoylcarnitine <=> lauroyl-CoA + L-carnitine in the mitochondria. MAR02604 (EC 2.3.1.7), encoded by CRAT or CPT2.
- CoA + tridecanoylcarnitine <=> L-carnitine + tridecanoyl-CoA in the mitochondria. MAR02607 (EC 2.3.1.7), encoded by CRAT or CPT2.
- L-carnitine [cytosol] + tetradecanoylcarnitine [mitochondria] <=> L-carnitine [mitochondria] + tetradecanoylcarnitine [cytosol]. MAR02609, encoded by SLC22A9 or SLC22A1 or SLC25A20 or SLC25A29 or SLC22A4.
- CoA + tetradecanoylcarnitine <=> L-carnitine + myristoyl-CoA in the mitochondria. MAR02610 (EC 2.3.1.7), encoded by CRAT or CPT2.
- L-carnitine [cytosol] + tetradecenoylcarnitine(5) [mitochondria] <=> L-carnitine [mitochondria] + tetradecenoylcarnitine(5) [cytosol]. MAR02612, encoded by SLC22A9 or SLC22A1 or SLC25A20 or SLC25A29 or SLC22A4.
- (9E)-tetradecenoyl-CoA + L-carnitine <=> CoA + tetradecenoylcarnitine(5) in the mitochondria. MAR02613 (EC 2.3.1.7), encoded by CRAT or CPT2.
- L-carnitine [cytosol] + tetradecenoylcarnitine(7) [mitochondria] <=> L-carnitine [mitochondria] + tetradecenoylcarnitine(7) [cytosol]. MAR02616, encoded by SLC22A9 or SLC22A1 or SLC25A20 or SLC25A29 or SLC22A4.
- (7Z)-tetradecenoyl-CoA + L-carnitine <=> CoA + tetradecenoylcarnitine(7) in the mitochondria. MAR02618 (EC 2.3.1.7), encoded by CRAT or CPT2.
- L-carnitine [cytosol] + tetradecenoylcarnitine(9) [mitochondria] <=> L-carnitine [mitochondria] + tetradecenoylcarnitine(9) [cytosol]. MAR02621, encoded by SLC22A9 or SLC22A1 or SLC25A20 or SLC25A29 or SLC22A4.
- 5-tetradecenoyl-CoA + L-carnitine <=> CoA + tetradecenoylcarnitine(9) in the mitochondria. MAR02622 (EC 2.3.1.7), encoded by CRAT or CPT2.
- CoA + pentadecanoylcarnitine <=> L-carnitine + pentadecanoyl-CoA in the mitochondria. MAR02625 (EC 2.3.1.7), encoded by CRAT or CPT2.
- CoA + L-palmitoylcarnitine <=> L-carnitine + palmitoyl-CoA in the mitochondria. MAR02630 (EC 2.3.1.7), encoded by CRAT or CPT2. PMID 1735445, 1988962, 2355017, 6361812, 7892212, 7711730.
- 7-hexadecenoyl-CoA + L-carnitine <=> CoA + hexadecenoylcarnitine(9) in the mitochondria. MAR02635 (EC 2.3.1.7), encoded by CRAT or CPT2.
- hexadecenoylcarnitine(9) [mitochondria] + L-carnitine [cytosol] => hexadecenoylcarnitine(9) [cytosol] + L-carnitine [mitochondria]. MAR02634, encoded by SLC22A9 or SLC22A1 or SLC25A20 or SLC25A29 or SLC22A4. Closed in the default model.
- CoA + palmitoleoyl-carnitine <=> L-carnitine + palmitoleoyl-CoA in the mitochondria. MAR02640 (EC 2.3.1.7), encoded by CRAT or CPT2. PMID 1735445, 1988962, 2355017, 6361812, 7892212.
- CoA + heptadecanoylcarnitine <=> heptadecanoyl-CoA + L-carnitine in the mitochondria. MAR02646 (EC 2.3.1.7), encoded by CRAT or CPT2.
- heptadecenoylcarnitine(7) [mitochondria] + L-carnitine [cytosol] <=> heptadecenoylcarnitine(7) [cytosol] + L-carnitine [mitochondria]. MAR02649, encoded by SLC22A9 or SLC22A1 or SLC25A20 or SLC25A29 or SLC22A4.
- (10Z)-heptadecenoyl-CoA + L-carnitine <=> CoA + heptadecenoylcarnitine(7) in the mitochondria. MAR02650 (EC 2.3.1.7), encoded by CRAT or CPT2.
- heptadecenoylcarnitine(8) [mitochondria] + L-carnitine [cytosol] <=> heptadecenoylcarnitine(8) [cytosol] + L-carnitine [mitochondria]. MAR02652, encoded by SLC22A9 or SLC22A1 or SLC25A20 or SLC25A29 or SLC22A4.
- 9-heptadecenoyl-CoA + L-carnitine <=> CoA + heptadecenoylcarnitine(8) in the mitochondria. MAR02653 (EC 2.3.1.7), encoded by CRAT or CPT2.
- CoA + stearoylcarnitine <=> L-carnitine + stearoyl-CoA in the mitochondria. MAR02656 (EC 2.3.1.7), encoded by CRAT or CPT2.
- (13Z)-octadecenoyl-CoA + L-carnitine <=> CoA + octadecenoylcarnitine(5) in the mitochondria. MAR02659 (EC 2.3.1.7), encoded by CRAT or CPT2.
- L-carnitine [cytosol] + octadecenoylcarnitine(5) [mitochondria] => L-carnitine [mitochondria] + octadecenoylcarnitine(5) [cytosol]. MAR02658, encoded by SLC22A9 or SLC22A1 or SLC25A20 or SLC25A29 or SLC22A4. Closed in the default model.
- L-carnitine [cytosol] + octadecenoylcarnitine(7) [mitochondria] <=> L-carnitine [mitochondria] + octadecenoylcarnitine(7) [cytosol]. MAR02661, encoded by SLC22A9 or SLC22A1 or SLC25A20 or SLC25A29 or SLC22A4.
- CoA + octadecenoylcarnitine(7) <=> cis-vaccenoyl-CoA + L-carnitine in the mitochondria. MAR02662 (EC 2.3.1.7), encoded by CRAT or CPT2.
- L-carnitine [cytosol] + L-oleoylcarnitine [mitochondria] <=> L-carnitine [mitochondria] + L-oleoylcarnitine [cytosol]. MAR02664, encoded by SLC22A9 or SLC22A1 or SLC25A20 or SLC25A29 or SLC22A4. PMID 14598172, 18406340, 6361812, 8132483, 1735445, 1988962, 2351134, 2355017, 7892212.
- CoA + L-oleoylcarnitine <=> L-carnitine + oleoyl-CoA in the mitochondria. MAR02665 (EC 2.3.1.7), encoded by CRAT or CPT2. PMID 1735445, 1988962, 2355017, 6361812, 7892212.
- (9E)-octadecenoylcarnitine [cytosol] + L-carnitine [mitochondria] => (9E)-octadecenoylcarnitine [mitochondria] + L-carnitine [cytosol]. MAR02667, encoded by SLC22A9 or SLC22A1 or SLC25A20 or SLC25A29 or SLC22A4. Closed in the default model.
- (9E)-octadecenoyl-CoA + L-carnitine <=> (9E)-octadecenoylcarnitine + CoA in the mitochondria. MAR02668 (EC 2.3.1.7), encoded by CRAT or CPT2.
- L-carnitine [cytosol] + pentadecanoylcarnitine [mitochondria] => L-carnitine [mitochondria] + pentadecanoylcarnitine [cytosol]. MAR02624, encoded by SLC22A9 or SLC22A1 or SLC25A20 or SLC25A29 or SLC22A4. Closed in the default model.
- L-carnitine [cytosol] + octadecenoylcarnitine(11) [mitochondria] <=> L-carnitine [mitochondria] + octadecenoylcarnitine(11) [cytosol]. MAR02670, encoded by SLC22A9 or SLC22A1 or SLC25A20 or SLC25A29 or SLC22A4.
- (7Z)-octadecenoyl-CoA + L-carnitine <=> CoA + octadecenoylcarnitine(11) in the mitochondria. MAR02671 (EC 2.3.1.7), encoded by CRAT or CPT2.
- (6Z,9Z)-octadecadienoylcarnitine [cytosol] + L-carnitine [mitochondria] => (6Z,9Z)-octadecadienoylcarnitine [mitochondria] + L-carnitine [cytosol]. MAR02673, encoded by SLC22A9 or SLC22A1 or SLC25A20 or SLC25A29 or SLC22A4. Closed in the default model.
- (6Z,9Z)-octadecadienoyl-CoA + L-carnitine <=> (6Z,9Z)-octadecadienoylcarnitine + CoA in the mitochondria. MAR02674 (EC 2.3.1.7), encoded by CRAT or CPT2.
- L-carnitine [cytosol] + L-palmitoylcarnitine [mitochondria] => L-carnitine [mitochondria] + L-palmitoylcarnitine [cytosol]. MAR02629, encoded by SLC22A9 or SLC22A1 or SLC25A20 or SLC25A29 or SLC22A4. PMID 14598172, 18406340, 6361812, 8132483, 1735445, 1988962, 2351134, 2355017, 7892212, 9399886. Closed in the default model.
- L-carnitine [cytosol] + nonadecanoylcarnitine [mitochondria] <=> L-carnitine [mitochondria] + nonadecanoylcarnitine [cytosol]. MAR02676, encoded by SLC22A9 or SLC22A1 or SLC25A20 or SLC25A29 or SLC22A4.
- CoA + nonadecanoylcarnitine <=> L-carnitine + nonadecanoyl-CoA in the mitochondria. MAR02677 (EC 2.3.1.7), encoded by CRAT or CPT2.
- CoA + eicosanoylcarnitine <=> eicosanoyl-CoA + L-carnitine in the mitochondria. MAR02680 (EC 2.3.1.7), encoded by CRAT or CPT2.
- eicosenoylcarnitine(7) [mitochondria] + L-carnitine [cytosol] <=> eicosenoylcarnitine(7) [cytosol] + L-carnitine [mitochondria]. MAR02682, encoded by SLC22A9 or SLC22A1 or SLC25A20 or SLC25A29 or SLC22A4.
- (13Z)-eicosenoyl-CoA + L-carnitine <=> CoA + eicosenoylcarnitine(7) in the mitochondria. MAR02683 (EC 2.3.1.7), encoded by CRAT or CPT2.
- eicosenoylcarnitine(9) [mitochondria] + L-carnitine [cytosol] <=> eicosenoylcarnitine(9) [cytosol] + L-carnitine [mitochondria]. MAR02685, encoded by SLC22A9 or SLC22A1 or SLC25A20 or SLC25A29 or SLC22A4.
- (11Z)-eicosenoyl-CoA + L-carnitine <=> CoA + eicosenoylcarnitine(9) in the mitochondria. MAR02686 (EC 2.3.1.7), encoded by CRAT or CPT2.
- eicosenoylcarnitine(11) [mitochondria] + L-carnitine [cytosol] <=> eicosenoylcarnitine(11) [cytosol] + L-carnitine [mitochondria]. MAR02688, encoded by SLC22A9 or SLC22A1 or SLC25A20 or SLC25A29 or SLC22A4.
- 9-eicosenoyl-CoA + L-carnitine <=> CoA + eicosenoylcarnitine(11) in the mitochondria. MAR02689 (EC 2.3.1.7), encoded by CRAT or CPT2.
- (8Z,11Z)-eicosadienoylcarnitine [cytosol] + L-carnitine [mitochondria] <=> (8Z,11Z)-eicosadienoylcarnitine [mitochondria] + L-carnitine [cytosol]. MAR02691, encoded by SLC22A9 or SLC22A1 or SLC25A20 or SLC25A29 or SLC22A4.
- (8Z,11Z)-eicosadienoyl-CoA + L-carnitine <=> (8Z,11Z)-eicosadienoylcarnitine + CoA in the mitochondria. MAR02692 (EC 2.3.1.7), encoded by CRAT or CPT2.
- L-carnitine [cytosol] + palmitoleoyl-carnitine [mitochondria] => L-carnitine [mitochondria] + palmitoleoyl-carnitine [cytosol]. MAR02638, encoded by SLC22A9 or SLC22A1 or SLC25A20 or SLC25A29 or SLC22A4. PMID 14598172, 18406340, 6361812, 8132483, 1735445, 1988962, 2351134, 2355017, 7892212. Closed in the default model.
- (5Z,8Z,11Z)-eicosatrienoylcarnitine [cytosol] + L-carnitine [mitochondria] <=> (5Z,8Z,11Z)-eicosatrienoylcarnitine [mitochondria] + L-carnitine [cytosol]. MAR02695, encoded by SLC22A9 or SLC22A1 or SLC25A20 or SLC25A29 or SLC22A4.
- (5Z,8Z,11Z)-eicosatrienoyl-CoA + L-carnitine <=> (5Z,8Z,11Z)-eicosatrienoylcarnitine + CoA in the mitochondria. MAR02697 (EC 2.3.1.7), encoded by CRAT or CPT2.
- heptadecanoylcarnitine [mitochondria] + L-carnitine [cytosol] => heptadecanoylcarnitine [cytosol] + L-carnitine [mitochondria]. MAR02644, encoded by SLC22A9 or SLC22A1 or SLC25A20 or SLC25A29 or SLC22A4. Closed in the default model.
- heneicosanoylcarnitine [mitochondria] + L-carnitine [cytosol] <=> heneicosanoylcarnitine [cytosol] + L-carnitine [mitochondria]. MAR02700, encoded by SLC22A9 or SLC22A1 or SLC25A20 or SLC25A29 or SLC22A4.
- CoA + heneicosanoylcarnitine <=> heneicosanoyl-CoA + L-carnitine in the mitochondria. MAR02701 (EC 2.3.1.7), encoded by CRAT or CPT2.
- docosanoylcarnitine [mitochondria] + L-carnitine [cytosol] <=> docosanoylcarnitine [cytosol] + L-carnitine [mitochondria]. MAR02703, encoded by SLC22A9 or SLC22A1 or SLC25A20 or SLC25A29 or SLC22A4.
- CoA + docosanoylcarnitine <=> docosanoyl-CoA + L-carnitine in the mitochondria. MAR02704 (EC 2.3.1.7), encoded by CRAT or CPT2.
- docosenoylcarnitine [mitochondria] + L-carnitine [cytosol] <=> docosenoylcarnitine [cytosol] + L-carnitine [mitochondria]. MAR02706, encoded by SLC22A9 or SLC22A1 or SLC25A20 or SLC25A29 or SLC22A4.
- (13Z)-docosenoyl-CoA + L-carnitine <=> CoA + docosenoylcarnitine in the mitochondria. MAR02707 (EC 2.3.1.7), encoded by CRAT or CPT2.
- docosenoylcarnitine(11) [mitochondria] + L-carnitine [cytosol] <=> docosenoylcarnitine(11) [cytosol] + L-carnitine [mitochondria]. MAR02709, encoded by SLC22A9 or SLC22A1 or SLC25A20 or SLC25A29 or SLC22A4.
- (11Z)-docosenoyl-CoA + L-carnitine <=> CoA + docosenoylcarnitine(11) in the mitochondria. MAR02710 (EC 2.3.1.7), encoded by CRAT or CPT2.
- L-carnitine [cytosol] + octadecatrienoylcarnitine [mitochondria] <=> L-carnitine [mitochondria] + octadecatrienoylcarnitine [cytosol]. MAR02712, encoded by SLC22A9 or SLC22A1 or SLC25A20 or SLC25A29 or SLC22A4.
- CoA + octadecatrienoylcarnitine <=> L-carnitine + linolenoyl-CoA in the mitochondria. MAR02713 (EC 2.3.1.7), encoded by CRAT or CPT2.
- (6Z,9Z,12Z,15Z)-octadecatetraenoylcarnitine [cytosol] + L-carnitine [mitochondria] <=> (6Z,9Z,12Z,15Z)-octadecatetraenoylcarnitine [mitochondria] + L-carnitine [cytosol]. MAR02715, encoded by SLC22A9 or SLC22A1 or SLC25A20 or SLC25A29 or SLC22A4.
- (6Z,9Z,12Z,15Z)-octadecatetraenoyl-CoA + L-carnitine <=> (6Z,9Z,12Z,15Z)-octadecatetraenoylcarnitine + CoA in the mitochondria. MAR02716 (EC 2.3.1.7), encoded by CRAT or CPT2.
- L-carnitine [cytosol] + stearoylcarnitine [mitochondria] => L-carnitine [mitochondria] + stearoylcarnitine [cytosol]. MAR02655, encoded by SLC22A9 or SLC22A1 or SLC25A20 or SLC25A29 or SLC22A4. Closed in the default model.
- (8Z,11Z,14Z,17Z)-eicosatetraenoylcarnitine [cytosol] + L-carnitine [mitochondria] => (8Z,11Z,14Z,17Z)-eicosatetraenoylcarnitine [mitochondria] + L-carnitine [cytosol]. MAR02718, encoded by SLC22A9 or SLC22A1 or SLC25A20 or SLC25A29 or SLC22A4. Closed in the default model.
- (8Z,11Z,14Z,17Z)-eicosatetraenoyl-CoA + L-carnitine <=> (8Z,11Z,14Z,17Z)-eicosatetraenoylcarnitine + CoA in the mitochondria. MAR02719 (EC 2.3.1.7), encoded by CRAT or CPT2.
- eicosanoylcarnitine [mitochondria] + L-carnitine [cytosol] => eicosanoylcarnitine [cytosol] + L-carnitine [mitochondria]. MAR02679, encoded by SLC22A9 or SLC22A1 or SLC25A20 or SLC25A29 or SLC22A4. Closed in the default model.
- (5Z,8Z,11Z,14Z,17Z)-eicosapentaenoylcarnitine [cytosol] + L-carnitine [mitochondria] => (5Z,8Z,11Z,14Z,17Z)-eicosapentaenoylcarnitine [mitochondria] + L-carnitine [cytosol]. MAR02722, encoded by SLC22A9 or SLC22A1 or SLC25A20 or SLC25A29 or SLC22A4. Closed in the default model.
- (5Z,8Z,11Z,14Z,17Z)-eicosapentaenoyl-CoA + L-carnitine <=> (5Z,8Z,11Z,14Z,17Z)-eicosapentaenoylcarnitine + CoA in the mitochondria. MAR02724 (EC 2.3.1.7), encoded by CRAT or CPT2.
- (7Z,10Z,13Z,16Z,19Z)-docosapentaenoylcarnitine [cytosol] + L-carnitine [mitochondria] <=> (7Z,10Z,13Z,16Z,19Z)-docosapentaenoylcarnitine [mitochondria] + L-carnitine [cytosol]. MAR02727, encoded by SLC22A9 or SLC22A1 or SLC25A20 or SLC25A29 or SLC22A4.
- (7Z,10Z,13Z,16Z,19Z)-docosapentaenoyl-CoA + L-carnitine <=> (7Z,10Z,13Z,16Z,19Z)-docosapentaenoylcarnitine + CoA in the mitochondria. MAR02729 (EC 2.3.1.7), encoded by CRAT or CPT2.
- docosahexaenoylcarnitine [mitochondria] + L-carnitine [cytosol] => docosahexaenoylcarnitine [cytosol] + L-carnitine [mitochondria]. MAR02731, encoded by SLC22A9 or SLC22A1 or SLC25A20 or SLC25A29 or SLC22A4. Closed in the default model.
- (4Z,7Z,10Z,13Z,16Z,19Z)-docosahexaenoyl-CoA + L-carnitine <=> CoA + docosahexaenoylcarnitine in the mitochondria. MAR02732 (EC 2.3.1.7), encoded by CRAT or CPT2.
- (11Z,14Z,17Z)-eicosatrienoylcarnitine [cytosol] + L-carnitine [mitochondria] <=> (11Z,14Z,17Z)-eicosatrienoylcarnitine [mitochondria] + L-carnitine [cytosol]. MAR02734, encoded by SLC22A9 or SLC22A1 or SLC25A20 or SLC25A29 or SLC22A4.
- (11Z,14Z,17Z)-eicosatrienoyl-CoA + L-carnitine <=> (11Z,14Z,17Z)-eicosatrienoylcarnitine + CoA in the mitochondria. MAR02735 (EC 2.3.1.7), encoded by CRAT or CPT2.
- 13,16,19-docosatrienoylcarnitine [cytosol] + L-carnitine [mitochondria] <=> 13,16,19-docosatrienoylcarnitine [mitochondria] + L-carnitine [cytosol]. MAR02737, encoded by SLC22A9 or SLC22A1 or SLC25A20 or SLC25A29 or SLC22A4.
- 13,16,19-docosatrienoyl-CoA + L-carnitine <=> 13,16,19-docosatrienoylcarnitine + CoA in the mitochondria. MAR02738 (EC 2.3.1.7), encoded by CRAT or CPT2.
- 10,13,16,19-docosatetraenoylcarnitine [cytosol] + L-carnitine [mitochondria] <=> 10,13,16,19-docosatetraenoylcarnitine [mitochondria] + L-carnitine [cytosol]. MAR02740, encoded by SLC22A9 or SLC22A1 or SLC25A20 or SLC25A29 or SLC22A4.
- 10,13,16,19-docosatetraenoyl-CoA + L-carnitine <=> 10,13,16,19-docosatetraenoylcarnitine + CoA in the mitochondria. MAR02741 (EC 2.3.1.7), encoded by CRAT or CPT2.
- L-carnitine [cytosol] + linoleic-carnitine [mitochondria] => L-carnitine [mitochondria] + linoleic-carnitine [cytosol]. MAR02744, encoded by SLC22A9 or SLC22A1 or SLC25A20 or SLC25A29 or SLC22A4. Closed in the default model.
- CoA + gamma-linolenoylcarnitine <=> gamma-linolenoyl-CoA + L-carnitine in the mitochondria. MAR02750 (EC 2.3.1.7), encoded by CRAT or CPT2.
- CoA + eicosatrienoylcarnitine <=> dihomo-gamma-linolenoyl-CoA + L-carnitine in the mitochondria. MAR02754 (EC 2.3.1.7), encoded by CRAT or CPT2.
- arachidonyl-carnitine + CoA <=> arachidonyl-CoA + L-carnitine in the mitochondria. MAR02758 (EC 2.3.1.7), encoded by CRAT or CPT2.
- (7Z,10Z,13Z,16Z)-docosatetraenoyl-CoA + L-carnitine <=> CoA + ocosatetraenoylcarnitine in the mitochondria. MAR02761 (EC 2.3.1.7), encoded by CRAT or CPT2.
- L-carnitine [cytosol] + ocosatetraenoylcarnitine [mitochondria] => L-carnitine [mitochondria] + ocosatetraenoylcarnitine [cytosol]. MAR02760, encoded by SLC22A9 or SLC22A1 or SLC25A20 or SLC25A29 or SLC22A4. Closed in the default model.
- (4Z,7Z,10Z,13Z,16Z)-docosapentaenoylcarnitine [cytosol] + L-carnitine [mitochondria] => (4Z,7Z,10Z,13Z,16Z)-docosapentaenoylcarnitine [mitochondria] + L-carnitine [cytosol]. MAR02764, encoded by SLC22A9 or SLC22A1 or SLC25A20 or SLC25A29 or SLC22A4. Closed in the default model.
- (4Z,7Z,10Z,13Z,16Z)-docosapentaenoyl-CoA + L-carnitine <=> (4Z,7Z,10Z,13Z,16Z)-docosapentaenoylcarnitine + CoA in the mitochondria. MAR02766 (EC 2.3.1.7), encoded by CRAT or CPT2.
- gamma-linolenoylcarnitine [mitochondria] + L-carnitine [cytosol] => gamma-linolenoylcarnitine [cytosol] + L-carnitine [mitochondria]. MAR02748, encoded by SLC22A9 or SLC22A1 or SLC25A20 or SLC25A29 or SLC22A4. Closed in the default model.
- eicosadienoylcarnitine [mitochondria] + L-carnitine [cytosol] <=> eicosadienoylcarnitine [cytosol] + L-carnitine [mitochondria]. MAR02769, encoded by SLC22A9 or SLC22A1 or SLC25A20 or SLC25A29 or SLC22A4.
- (11Z,14Z)-eicosadienoyl-CoA + L-carnitine <=> CoA + eicosadienoylcarnitine in the mitochondria. MAR02770 (EC 2.3.1.7), encoded by CRAT or CPT2.
- (13Z,16Z)-docosadienoylcarnitine [cytosol] + L-carnitine [mitochondria] <=> (13Z,16Z)-docosadienoylcarnitine [mitochondria] + L-carnitine [cytosol]. MAR02772, encoded by SLC22A9 or SLC22A1 or SLC25A20 or SLC25A29 or SLC22A4.
- (13Z,16Z)-docosadienoyl-CoA + L-carnitine <=> (13Z,16Z)-docosadienoylcarnitine + CoA + H+ in the mitochondria. MAR02773 (EC 2.3.1.7), encoded by CRAT or CPT2.
- eicosatrienoylcarnitine [mitochondria] + L-carnitine [cytosol] => eicosatrienoylcarnitine [cytosol] + L-carnitine [mitochondria]. MAR02753, encoded by SLC22A9 or SLC22A1 or SLC25A20 or SLC25A29 or SLC22A4. Closed in the default model.
- 10,13,16-docosatrienoylcarnitine [cytosol] + L-carnitine [mitochondria] <=> 10,13,16-docosatrienoylcarnitine [mitochondria] + L-carnitine [cytosol]. MAR02775, encoded by SLC22A9 or SLC22A1 or SLC25A20 or SLC25A29 or SLC22A4.
- 10,13,16-docosatrienoyl-CoA + L-carnitine <=> 10,13,16-docosatrienoylcarnitine + CoA in the mitochondria. MAR02776 (EC 2.3.1.7), encoded by CRAT or CPT2.
- arachidonyl-carnitine [mitochondria] + L-carnitine [cytosol] => arachidonyl-carnitine [cytosol] + L-carnitine [mitochondria]. MAR02757, encoded by SLC22A9 or SLC22A1 or SLC25A20 or SLC25A29 or SLC22A4. Closed in the default model.
- 4(R),8-dimethyl-nonanoyl-CoA + L-carnitine <=> 4,8-dimethylnonanoylcarnitine + CoA in the mitochondria. MAR03519, no gene assigned.
- 4,8-dimethylnonanoylcarnitine [cytosol] + L-carnitine [mitochondria] => 4,8-dimethylnonanoylcarnitine [mitochondria] + L-carnitine [cytosol]. MAR03520, no gene assigned. Closed in the default model.
- 2(S),6-dimethyl-heptanoyl-CoA + L-carnitine => 2,6-dimethylheptanoyl-carnitine + CoA in the mitochondria. MAR08417, no gene assigned. Closed in the default model.
- 2,6-dimethylheptanoyl-carnitine [cytosol] + L-carnitine [mitochondria] => 2,6-dimethylheptanoyl-carnitine [mitochondria] + L-carnitine [cytosol]. MAR08418, no gene assigned. Closed in the default model.
- CoA + linoleic-carnitine => L-carnitine + linoleoyl-CoA in the mitochondria. MAR02745 (EC 2.3.1.7), encoded by CRAT or CPT2.